Thiamine metabolism in Akkermansia sp. CAG:344
Subsystem of 1262691.0 (lanl/friendlyNets), a genome-scale metabolic model of Akkermansia sp. CAG:344. It holds 9 reactions and 7 genes.
The model file names no subsystems; reactions are grouped by the subsystem or pathway that their identifiers have in BiGG, VMH, KEGG or MetaCyc, so a group may be only a fragment of its pathway.

- Toxopyrimidine + ATP -> 4-Amino-5-phosphomethyl-2-methylpyrimidine + ADP + H+ in the cytosol. ATP:4-amino-5-hydroxymethyl-2-methylpyrimidine 5-phosphotransferase (EC 2.7.1.49), encoded by CDD93615.1.
- ATP + H+ + 4-Amino-5-phosphomethyl-2-methylpyrimidine -> ADP + 4-Amino-2-methyl-5-diphosphomethylpyrimidine in the cytosol. ATP:4-amino-2-methyl-5-phosphomethylpyrimidine phosphotransferase (EC 2.7.4.7), encoded by CDD93615.1.
- 4-Methyl-5--2-phosphoethyl-thiazole + 4-Amino-2-methyl-5-diphosphomethylpyrimidine -> Thiamine phosphate + PPi in the cytosol. 2-methyl-4-amino-5-hydroxymethylpyrimidine-diphosphate:4-methyl-5-(2-phosphoethyl)-thiazole 2-methyl-4-aminopyridine-5-methenyltransferase (EC 2.5.1.3), encoded by CDD96854.1 or CDD95875.1.
- ATP + H+ + Thiamine phosphate -> ADP + TPP in the cytosol. ATP:thiamin-phosphate phosphotransferase (EC 2.7.4.16), encoded by CDD94226.1.
- 2-(2-Carboxy-4-methylthiazol-5-yl)ethyl phosphate + 2 H+ + 4-Amino-2-methyl-5-diphosphomethylpyrimidine -> CO2 + PPi + Thiamine phosphate in the cytosol. thiamine-phosphate diphosphorylase (EC 2.5.1.3), encoded by CDD96854.1 or CDD95875.1.
- S-Adenosyl-L-methionine + AIR <-> CO + 5'-Deoxyadenosine + Formate + L-Methionine + H+ + 4-Amino-5-phosphomethyl-2-methylpyrimidine in the cytosol. thiC (gene name) (EC 4.1.99.17), encoded by CDD95820.1.
- Pyruvate + H+ + Glyceraldehyde3-phosphate -> CO2 + 1-deoxy-D-xylulose5-phosphate in the cytosol. 1-Deoxy-D-xylulose-5-phosphate pyruvate-lyase (carboxylating) (EC 2.2.1.7), encoded by CDD94512.1.
- 4-Methyl-5--2-hydroxyethyl-thiazole + ATP -> ADP + H+ + 4-Methyl-5--2-phosphoethyl-thiazole in the cytosol. ATP:4-methyl-5-(2-hydroxyethyl)-thiazole 2-phosphotransferase (EC 2.7.1.50), encoded by CDD95874.1.
- ATP + Thiamin -> AMP + TPP + H+ in the cytosol. ATP:thiamine diphosphotransferase (EC 2.7.6.2), no gene assigned.

Genes: CDD96854.1, CDD95875.1, CDD93615.1, CDD94512.1, CDD95874.1, CDD94226.1, CDD95820.1